Inositol phosphate metabolism in Halomonas elongata
Subsystem of Halomonas_elongata_DL7_SEED_model (elenagasl/regolith-fertilization-models), a genome-scale metabolic model of Halomonas elongata. It holds 8 reactions and 8 genes.
The model file names no subsystems; reactions are grouped by the subsystem or pathway that their identifiers have in BiGG, VMH, KEGG or MetaCyc, so a group may be only a fragment of its pathway.

- H2O + Inositol 1-phosphate -> Phosphate + L-Inositol in the cytosol_0. 1D myo Inositol 1 phosphate phosphohydrolase (EC 3.1.3.25), encoded by fig|2746.29.peg.422 or fig|2746.29.peg.1701.
- H2O + 1-Phosphatidyl-1D-myo-inositol 3,4-bisphosphate <-> Phosphate + H+ + 1-Phosphatidyl-1D-myo-inositol 3-phosphate in the cytosol_0. 1-phosphatidyl-1D-myo-inositol-3,4-bisphosphate 4-phosphohydrolase (EC 3.1.3.66), encoded by fig|2746.29.peg.1525.
- H2O + Inositol 3,4-bisphosphate <-> Phosphate + 2 H+ + Inositol 3-phosphate in the cytosol_0. D-myo-Inositol-3,4-bisphosphate 4-phosphohydrolase (EC 3.1.3.66), encoded by fig|2746.29.peg.1525.
- 5-Deoxy glucuronic acid <-> DKH in the cytosol_0. 5 Deoxy glucuranate isomerase (EC 5.3.1.-), encoded by fig|2746.29.peg.3610.
- H2O + Phytate <-> Phosphate + H+ + Inositol 1,2,3,5,6-pentakisphosphate in the cytosol_0. myo inositol hexakisphosphate 4 phosphohydrolase (EC 3.1.3.26, 3.1.3.62), encoded by fig|2746.29.peg.777 or fig|2746.29.peg.748.
- H2O + Inositol 4-phosphate -> Phosphate + L-Inositol in the cytosol_0. 1D myo Inositol 4 phosphate phosphohydrolase (EC 3.1.3.25), encoded by fig|2746.29.peg.1701 or fig|2746.29.peg.422.
- ATP + Ins(1,4,5)P3 <-> ADP + Inositol 1,3,4,5-tetrakisphosphate in the cytosol_0. ATP:1D-myo-inositol-1,4,5-trisphosphate 3-phosphotransferase (EC 2.7.1.127), encoded by fig|2746.29.peg.1060.
- 2-Inosose -> H2O + DKDI in the cytosol_0. 2,4,6/3,5-Pentahydroxycyclohexanone hydro-lyase (EC 4.2.1.44), encoded by fig|2746.29.peg.3601.

Genes: fig|2746.29.peg.422, fig|2746.29.peg.1701, fig|2746.29.peg.1525, fig|2746.29.peg.3610, fig|2746.29.peg.777, fig|2746.29.peg.748, fig|2746.29.peg.1060, fig|2746.29.peg.3601